AGORA2 Helicobacter pylori Hp H 3: Fatty acid synthesis
Organism: Helicobacter pylori Hp H 3
99 reactions and 6 genes.
Reactions are grouped by the subsystem they have in other AGORA2 strains.

1. 2-methylpropionyl-ACPmalonyl-[acyl-carrier-protein] C-acyltransferase (decarboxylating) (3OAS2M3), EC 2.3.1.41
   2-methylpropionyl-ACP,isobutyryl-ACP + proton + Malonyl-[acyl-carrier protein] → 4-methyl-3-oxo-pentanoyl-ACP + acyl carrier protein + Carbon dioxide  (cytoplasm)
   Genes: DV53_RS05920 and DV53_RS03895

2. 4-methyl-3-oxo-pentanoyl-ACPNADP+ oxidoreductase (3OAR4M5), EC 1.1.1.100
   4-methyl-3-oxo-pentanoyl-ACP + proton + Nicotinamide adenine dinucleotide phosphate - reduced ⇌ 4-methyl-3-hydroxy-pentanoyl-ACP + Nicotinamide adenine dinucleotide phosphate  (cytoplasm)
   Genes: DV53_RS05930 or DV53_RS05425

3. 3-methylbutanoyl-ACPmalonyl-[acyl-carrier-protein] C-acyltransferase (decarboxylating) (3OAS3M4), EC 2.3.1.41
   3-methylbutanoyl-ACP,isovaleryl-ACP + proton + Malonyl-[acyl-carrier protein] → 5-methyl-3-oxo-hexanoyl-ACP + acyl carrier protein + Carbon dioxide  (cytoplasm)
   Genes: DV53_RS03895 and DV53_RS05920

4. 5-methyl-3-oxo-hexanoyl-ACPNADP+ oxidoreductase (3OAR5M6), EC 1.1.1.100
   5-methyl-3-oxo-hexanoyl-ACP + proton + Nicotinamide adenine dinucleotide phosphate - reduced ⇌ 5-methyl-3-hydroxy-hexanoyl-ACP + Nicotinamide adenine dinucleotide phosphate  (cytoplasm)
   Genes: DV53_RS05425 or DV53_RS05930

5. 5-methyl-3-hydroxy-hexanoyl-ACP hydro-lyase (3HAD5M6), EC 4.2.1.59
   5-methyl-3-hydroxy-hexanoyl-ACP → 5-methyl-trans-hex-2-enoyl-ACP + Water  (cytoplasm)

6. 5-methyl-trans-hex-2-enoyl-ACPNAD+ oxidoreductase (A-specific) (EAR5M6x), EC 1.3.1.9
   5-methyl-trans-hex-2-enoyl-ACP + proton + Nicotinamide adenine dinucleotide - reduced → 5-methyl-hexanoyl-ACP + Nicotinamide adenine dinucleotide  (cytoplasm)
   Genes: DV53_RS03860

7. 5-methyl-hexanoyl-ACPmalonyl-[acyl-carrier-protein] C-acyltransferase (decarboxylating) (3OAS5M6), EC 2.3.1.41
   5-methyl-hexanoyl-ACP + proton + Malonyl-[acyl-carrier protein] → 7-methyl-3-oxo-octanoyl-ACP + acyl carrier protein + Carbon dioxide  (cytoplasm)
   Genes: DV53_RS03895 and DV53_RS05920

8. 7-methyl-3-oxo-octanoyl-ACPNADP+ oxidoreductase (3OAR7M8), EC 1.1.1.100
   7-methyl-3-oxo-octanoyl-ACP + proton + Nicotinamide adenine dinucleotide phosphate - reduced ⇌ 7-methyl-3-hydroxy-octanoyl-ACP + Nicotinamide adenine dinucleotide phosphate  (cytoplasm)
   Genes: DV53_RS05425 or DV53_RS05930

9. 7-methyl-3-hydroxy-octanoyl-ACP hydro-lyase (3HAD7M8), EC 4.2.1.59
   7-methyl-3-hydroxy-octanoyl-ACP → 7-methyl-trans-oct-2-enoyl-ACP + Water  (cytoplasm)

10. 7-methyl-trans-oct-2-enoyl-ACPNAD+ oxidoreductase (A-specific) (EAR7M8x), EC 1.3.1.9
   7-methyl-trans-oct-2-enoyl-ACP + proton + Nicotinamide adenine dinucleotide - reduced → 7-methyl-octanoyl-ACP + Nicotinamide adenine dinucleotide  (cytoplasm)
   Genes: DV53_RS03860

11. 7-methyl-octanoyl-ACPmalonyl-[acyl-carrier-protein] C-acyltransferase (decarboxylating) (3OAS7M8), EC 2.3.1.41
   7-methyl-octanoyl-ACP + proton + Malonyl-[acyl-carrier protein] → 9-methyl-3-oxo-decanoyl-ACP + acyl carrier protein + Carbon dioxide  (cytoplasm)
   Genes: DV53_RS03895 and DV53_RS05920

12. 9-methyl-3-oxo-decanoyl-ACPNADP+ oxidoreductase (3OAR9M10), EC 1.1.1.100
   9-methyl-3-oxo-decanoyl-ACP + proton + Nicotinamide adenine dinucleotide phosphate - reduced ⇌ 9-methyl-3-hydroxy-decanoyl-ACP + Nicotinamide adenine dinucleotide phosphate  (cytoplasm)
   Genes: DV53_RS05425 or DV53_RS05930

13. 9-methyl-3-hydroxy-decanoyl-ACP hydro-lyase (3HAD9M10), EC 4.2.1.59
   9-methyl-3-hydroxy-decanoyl-ACP → 9-methyl-trans-dec-2-enoyl-ACP + Water  (cytoplasm)

14. 9-methyl-trans-dec-2-enoyl-ACPNAD+ oxidoreductase (A-specific) (EAR9M10x), EC 1.3.1.9
   9-methyl-trans-dec-2-enoyl-ACP + proton + Nicotinamide adenine dinucleotide - reduced → 9-methyl-decanoyl-ACP + Nicotinamide adenine dinucleotide  (cytoplasm)
   Genes: DV53_RS03860

15. 9-methyl-decanoyl-ACPmalonyl-[acyl-carrier-protein] C-acyltransferase (decarboxylating) (3OAS9M10), EC 2.3.1.41
   9-methyl-decanoyl-ACP + proton + Malonyl-[acyl-carrier protein] → 11-methyl-3-oxo-dodecanoyl-ACP + acyl carrier protein + Carbon dioxide  (cytoplasm)
   Genes: DV53_RS05920 and DV53_RS03895

16. 11-methyl-3-oxo-dodecanoyl-ACPNADP+ oxidoreductase (3OAR11M12), EC 1.1.1.100
   11-methyl-3-oxo-dodecanoyl-ACP + proton + Nicotinamide adenine dinucleotide phosphate - reduced ⇌ 11-methyl-3-hydroxy-dodecanoyl-ACP + Nicotinamide adenine dinucleotide phosphate  (cytoplasm)
   Genes: DV53_RS05930 or DV53_RS05425

17. 11-methyl-3-hydroxy-dodecanoyl-ACP hydro-lyase (3HAD11M12), EC 4.2.1.59
   11-methyl-3-hydroxy-dodecanoyl-ACP → 11-methyl-trans-dodec-2-enoyl-ACP + Water  (cytoplasm)

18. 11-methyl-trans-dodec-2-enoyl-ACPNAD+ oxidoreductase (A-specific) (EAR11M12x), EC 1.3.1.9
   11-methyl-trans-dodec-2-enoyl-ACP + proton + Nicotinamide adenine dinucleotide - reduced → 11-methyl-dodecanoyl-ACP + Nicotinamide adenine dinucleotide  (cytoplasm)
   Genes: DV53_RS03860

19. 11-methyl-dodecanoyl-ACPmalonyl-[acyl-carrier-protein] C-acyltransferase (decarboxylating) (3OAS11M12), EC 2.3.1.41
   11-methyl-dodecanoyl-ACP + proton + Malonyl-[acyl-carrier protein] → 13-methyl-3-oxo-tetra-decanoyl-ACP + acyl carrier protein + Carbon dioxide  (cytoplasm)
   Genes: DV53_RS05920 and DV53_RS03895

20. 13-methyl-3-oxo-tetra-decanoyl-ACPNADP+ oxidoreductase (3OAR13M14), EC 1.1.1.100
   13-methyl-3-oxo-tetra-decanoyl-ACP + proton + Nicotinamide adenine dinucleotide phosphate - reduced ⇌ 13-methyl-3-hydroxy-tetra-decanoyl-ACP + Nicotinamide adenine dinucleotide phosphate  (cytoplasm)
   Genes: DV53_RS05425 or DV53_RS05930

21. 13-methyl-3-hydroxy-tetra-decanoyl-ACP hydro-lyase (3HAD13M14), EC 4.2.1.59
   13-methyl-3-hydroxy-tetra-decanoyl-ACP → 13-methyl-trans-tetra-dec-2-enoyl-ACP + Water  (cytoplasm)

22. 13-methyl-trans-tetra-dec-2-enoyl-ACPNAD+ oxidoreductase (A-specific) (EAR13M14x), EC 1.3.1.9
   13-methyl-trans-tetra-dec-2-enoyl-ACP + proton + Nicotinamide adenine dinucleotide - reduced → 13-methyl-tetra-decanoyl-ACP + Nicotinamide adenine dinucleotide  (cytoplasm)
   Genes: DV53_RS03860

23. 13-methyl-tetra-decanoyl-ACPmalonyl-[acyl-carrier-protein] C-acyltransferase (decarboxylating) (3OAS13M14), EC 2.3.1.41
   13-methyl-tetra-decanoyl-ACP + proton + Malonyl-[acyl-carrier protein] → 15-methyl-3-oxo-hexa-decanoyl-ACP + acyl carrier protein + Carbon dioxide  (cytoplasm)
   Genes: DV53_RS03895 and DV53_RS05920

24. 15-methyl-3-oxo-hexa-decanoyl-ACPNADP+ oxidoreductase (3OAR15M16), EC 1.1.1.100
   15-methyl-3-oxo-hexa-decanoyl-ACP + proton + Nicotinamide adenine dinucleotide phosphate - reduced ⇌ 15-methyl-3-hydroxy-hexa-decanoyl-ACP + Nicotinamide adenine dinucleotide phosphate  (cytoplasm)
   Genes: DV53_RS05930 or DV53_RS05425

25. 15-methyl-3-hydroxy-hexa-decanoyl-ACP hydro-lyase (3HAD15M16), EC 4.2.1.59
   15-methyl-3-hydroxy-hexa-decanoyl-ACP → 15-methyl-trans-hexa-dec-2-enoyl-ACP + Water  (cytoplasm)

26. 15-methyl-trans-hexa-dec-2-enoyl-ACPNAD+ oxidoreductase (A-specific) (EAR15M16x), EC 1.3.1.9
   15-methyl-trans-hexa-dec-2-enoyl-ACP + proton + Nicotinamide adenine dinucleotide - reduced → 15-methyl-hexa-decanoyl-ACP + Nicotinamide adenine dinucleotide  (cytoplasm)
   Genes: DV53_RS03860

27. 4-methyl-3-oxo-hexanoyl-ACPmalonyl-[acyl-carrier-protein] C-acyltransferase (decarboxylating) (3OAS4M3O6), EC 2.3.1.41
   2-methylbutanoyl-ACP,2-methylbutyryl-ACP + proton + Malonyl-[acyl-carrier protein] → 4-methyl-3-oxo-hexanoyl-ACP + acyl carrier protein + Carbon dioxide  (cytoplasm)
   Genes: DV53_RS05920 and DV53_RS03895

28. 4-methyl-3-oxo-hexanoyl-ACPNADP+ oxidoreductase (3OAR4M6), EC 1.1.1.100
   4-methyl-3-oxo-hexanoyl-ACP + proton + Nicotinamide adenine dinucleotide phosphate - reduced ⇌ 4-methyl-3-hydroxy-hexanoyl-ACP + Nicotinamide adenine dinucleotide phosphate  (cytoplasm)
   Genes: DV53_RS05930 or DV53_RS05425

29. 4-methyl-3-hydroxy-hexanoyl-ACP hydro-lyase (3HAD4M6), EC 4.2.1.59
   4-methyl-3-hydroxy-hexanoyl-ACP → 4-methyl-trans-hex-2-enoyl-ACP + Water  (cytoplasm)

30. 4-methyl-trans-hex-2-enoyl-ACPNAD+ oxidoreductase (A-specific) (EAR4M6x), EC 1.3.1.9
   4-methyl-trans-hex-2-enoyl-ACP + proton + Nicotinamide adenine dinucleotide - reduced → 4-methyl-hexanoyl-ACP + Nicotinamide adenine dinucleotide  (cytoplasm)
   Genes: DV53_RS03860

31. 4-methyl-hexanoyl-ACPmalonyl-[acyl-carrier-protein] C-acyltransferase (decarboxylating) (3OAS4M6), EC 2.3.1.41
   4-methyl-hexanoyl-ACP + proton + Malonyl-[acyl-carrier protein] → 6-methyl-3-oxo-octanoyl-ACP + acyl carrier protein + Carbon dioxide  (cytoplasm)
   Genes: DV53_RS03895 and DV53_RS05920

32. 6-methyl-3-oxo-octanoyl-ACPNADP+ oxidoreductase (3OAR6M8), EC 1.1.1.100
   6-methyl-3-oxo-octanoyl-ACP + proton + Nicotinamide adenine dinucleotide phosphate - reduced ⇌ 6-methyl-3-hydroxy-octanoyl-ACP + Nicotinamide adenine dinucleotide phosphate  (cytoplasm)
   Genes: DV53_RS05930 or DV53_RS05425

33. 6-methyl-3-hydroxy-octanoyl-ACP hydro-lyase (3HAD6M8), EC 4.2.1.59
   6-methyl-3-hydroxy-octanoyl-ACP → 6-methyl-trans-oct-2-enoyl-ACP + Water  (cytoplasm)

34. 6-methyl-trans-oct-2-enoyl-ACPNAD+ oxidoreductase (A-specific) (EAR6M8x), EC 1.3.1.9
   6-methyl-trans-oct-2-enoyl-ACP + proton + Nicotinamide adenine dinucleotide - reduced → 6-methyl-octanoyl-ACP + Nicotinamide adenine dinucleotide  (cytoplasm)
   Genes: DV53_RS03860

35. 6-methyl-octanoyl-ACPmalonyl-[acyl-carrier-protein] C-acyltransferase (decarboxylating) (3OAS6M8), EC 2.3.1.41
   6-methyl-octanoyl-ACP + proton + Malonyl-[acyl-carrier protein] → 8-methyl-3-oxo-decanoyl-ACP + acyl carrier protein + Carbon dioxide  (cytoplasm)
   Genes: DV53_RS05920 and DV53_RS03895

36. 8-methyl-3-oxo-decanoyl-ACPNADP+ oxidoreductase (3OAR8M10), EC 1.1.1.100
   8-methyl-3-oxo-decanoyl-ACP + proton + Nicotinamide adenine dinucleotide phosphate - reduced ⇌ 8-methyl-3-hydroxy-decanoyl-ACP + Nicotinamide adenine dinucleotide phosphate  (cytoplasm)
   Genes: DV53_RS05425 or DV53_RS05930

37. 8-methyl-3-hydroxy-decanoyl-ACP hydro-lyase (3HAD8M10), EC 4.2.1.59
   8-methyl-3-hydroxy-decanoyl-ACP → 8-methyl-trans-dec-2-enoyl-ACP + Water  (cytoplasm)

38. 8-methyl-trans-dec-2-enoyl-ACPNAD+ oxidoreductase (A-specific) (EAR8M10x), EC 1.3.1.9
   8-methyl-trans-dec-2-enoyl-ACP + proton + Nicotinamide adenine dinucleotide - reduced → 8-methyl-decanoyl-ACP + Nicotinamide adenine dinucleotide  (cytoplasm)
   Genes: DV53_RS03860

39. 8-methyl-decanoyl-ACPmalonyl-[acyl-carrier-protein] C-acyltransferase (decarboxylating) (3OAS8M10), EC 2.3.1.41
   8-methyl-decanoyl-ACP + proton + Malonyl-[acyl-carrier protein] → 10-methyl-3-oxo-dodecanoyl-ACP + acyl carrier protein + Carbon dioxide  (cytoplasm)
   Genes: DV53_RS03895 and DV53_RS05920

40. 10-methyl-3-oxo-dodecanoyl-ACPNADP+ oxidoreductase (3OAR10M12), EC 1.1.1.100
   10-methyl-3-oxo-dodecanoyl-ACP + proton + Nicotinamide adenine dinucleotide phosphate - reduced ⇌ 10-methyl-3-hydroxy-dodecanoyl-ACP + Nicotinamide adenine dinucleotide phosphate  (cytoplasm)
   Genes: DV53_RS05930 or DV53_RS05425

41. 10-methyl-3-hydroxy-dodecanoyl-ACP hydro-lyase (3HAD10M12), EC 4.2.1.59
   10-methyl-3-hydroxy-dodecanoyl-ACP → 10-methyl-trans-dodec-2-enoyl-ACP + Water  (cytoplasm)

42. 10-methyl-trans-dodec-2-enoyl-ACPNAD+ oxidoreductase (A-specific) (EAR10M12x), EC 1.3.1.9
   10-methyl-trans-dodec-2-enoyl-ACP + proton + Nicotinamide adenine dinucleotide - reduced → 10-methyl-dodecanoyl-ACP + Nicotinamide adenine dinucleotide  (cytoplasm)
   Genes: DV53_RS03860

43. 10-methyl-dodecanoyl-ACPmalonyl-[acyl-carrier-protein] C-acyltransferase (decarboxylating) (3OAS10M12), EC 2.3.1.41
   10-methyl-dodecanoyl-ACP + proton + Malonyl-[acyl-carrier protein] → 12-methyl-3-oxo-tetra-decanoyl-ACP + acyl carrier protein + Carbon dioxide  (cytoplasm)
   Genes: DV53_RS05920 and DV53_RS03895

44. 12-methyl-3-oxo-tetra-decanoyl-ACPNADP+ oxidoreductase (3OAR12M14), EC 1.1.1.100
   12-methyl-3-oxo-tetra-decanoyl-ACP + proton + Nicotinamide adenine dinucleotide phosphate - reduced ⇌ 12-methyl-3-hydroxy-tetra-decanoyl-ACP + Nicotinamide adenine dinucleotide phosphate  (cytoplasm)
   Genes: DV53_RS05930 or DV53_RS05425

45. 12-methyl-3-hydroxy-tetra-decanoyl-ACP hydro-lyase (3HAD12M14), EC 4.2.1.59
   12-methyl-3-hydroxy-tetra-decanoyl-ACP → 12-methyl-trans-tetra-dec-2-enoyl-ACP + Water  (cytoplasm)

46. 12-methyl-trans-tetra-dec-2-enoyl-ACPNAD+ oxidoreductase (A-specific) (EAR12M14x), EC 1.3.1.9
   12-methyl-trans-tetra-dec-2-enoyl-ACP + proton + Nicotinamide adenine dinucleotide - reduced → 12-methyl-tetra-decanoyl-ACP + Nicotinamide adenine dinucleotide  (cytoplasm)
   Genes: DV53_RS03860

47. 12-methyl-tetra-decanoyl-ACPmalonyl-[acyl-carrier-protein] C-acyltransferase (decarboxylating) (3OAS12M14), EC 2.3.1.41
   12-methyl-tetra-decanoyl-ACP + proton + Malonyl-[acyl-carrier protein] → 14-methyl-3-oxo-hexa-decanoyl-ACP + acyl carrier protein + Carbon dioxide  (cytoplasm)
   Genes: DV53_RS03895 and DV53_RS05920

48. 14-methyl-3-oxo-hexa-decanoyl-ACPNADP+ oxidoreductase (3OAR14M16), EC 1.1.1.100
   14-methyl-3-oxo-hexa-decanoyl-ACP + proton + Nicotinamide adenine dinucleotide phosphate - reduced ⇌ 14-methyl-3-hydroxy-hexa-decanoyl-ACP + Nicotinamide adenine dinucleotide phosphate  (cytoplasm)
   Genes: DV53_RS05930 or DV53_RS05425

49. 14-methyl-3-hydroxy-hexa-decanoyl-ACP hydro-lyase (3HAD14M16), EC 4.2.1.59
   14-methyl-3-hydroxy-hexa-decanoyl-ACP → 14-methyl-trans-hexa-dec-2-enoyl-ACP + Water  (cytoplasm)

50. 14-methyl-trans-hexa-dec-2-enoyl-ACPNAD+ oxidoreductase (A-specific) (EAR14M16x), EC 1.3.1.9
   14-methyl-trans-hexa-dec-2-enoyl-ACP + proton + Nicotinamide adenine dinucleotide - reduced → 14-methyl-hexa-decanoyl-ACP + Nicotinamide adenine dinucleotide  (cytoplasm)
   Genes: DV53_RS03860

51. 10-methyl-trans-undec-2-enoyl-ACPNAD+ oxidoreductase (A-specific) (EAR10M11x), EC 1.3.1.9
   10-methyl-trans-undec-2-enoyl-ACP + proton + Nicotinamide adenine dinucleotide - reduced → 10-methyl-undecanoyl-ACP + Nicotinamide adenine dinucleotide  (cytoplasm)
   Genes: DV53_RS03860

52. 10-methyl-undecanoyl-ACPmalonyl-[acyl-carrier-protein] C-acyltransferase (decarboxylating) (3OAS10M11), EC 2.3.1.41
   10-methyl-undecanoyl-ACP + proton + Malonyl-[acyl-carrier protein] → 12-methyl-3-oxo-tridecanoyl-ACP + acyl carrier protein + Carbon dioxide  (cytoplasm)
   Genes: DV53_RS03895 and DV53_RS05920

53. 12-methyl-3-oxo-tridecanoyl-ACPNADP+ oxidoreductase (3OAR12M13), EC 1.1.1.100
   12-methyl-3-oxo-tridecanoyl-ACP + proton + Nicotinamide adenine dinucleotide phosphate - reduced ⇌ 12-methyl-3-hydroxy-tridecanoyl-ACP + Nicotinamide adenine dinucleotide phosphate  (cytoplasm)
   Genes: DV53_RS05930 or DV53_RS05425

54. 12-methyl-trans-tridec-2-enoyl-ACPNAD+ oxidoreductase (A-specific) (EAR12M13x), EC 1.3.1.9
   12-methyl-trans-tridec-2-enoyl-ACP + proton + Nicotinamide adenine dinucleotide - reduced → 12-methyl-tridecanoyl-ACP + Nicotinamide adenine dinucleotide  (cytoplasm)
   Genes: DV53_RS03860

55. 12-methyl-tridecanoyl-ACPmalonyl-[acyl-carrier-protein] C-acyltransferase (decarboxylating) (3OAS12M13), EC 2.3.1.41
   12-methyl-tridecanoyl-ACP + proton + Malonyl-[acyl-carrier protein] → 14-methyl-3-oxo-pentadecanoyl-ACP + acyl carrier protein + Carbon dioxide  (cytoplasm)
   Genes: DV53_RS05920 and DV53_RS03895

56. 14-methyl-3-oxo-pentadecanoyl-ACPNADP+ oxidoreductase (3OAR14M15), EC 1.1.1.100
   14-methyl-3-oxo-pentadecanoyl-ACP + proton + Nicotinamide adenine dinucleotide phosphate - reduced ⇌ 14-methyl-3-hydroxy-pentadecanoyl-ACP + Nicotinamide adenine dinucleotide phosphate  (cytoplasm)
   Genes: DV53_RS05930 or DV53_RS05425

57. 14-methyl-trans-pentadec-2-enoyl-ACPNAD+ oxidoreductase (A-specific) (EAR14M15x), EC 1.3.1.9
   14-methyl-trans-pentadec-2-enoyl-ACP + proton + Nicotinamide adenine dinucleotide - reduced → 14-methyl-pentadecanoyl-ACP + Nicotinamide adenine dinucleotide  (cytoplasm)
   Genes: DV53_RS03860

58. enoyl-[acyl-carrier-protein] reductase (NADH) (n-C16:0) (EAR160x), EC 1.3.1.9
   proton + Nicotinamide adenine dinucleotide - reduced + trans-Hexadec-2-enoyl-[acyl-carrier protein] → Nicotinamide adenine dinucleotide + Palmitoyl-ACP (n-C16:0ACP)  (cytoplasm)
   Genes: DV53_RS03860

59. 3-oxoacyl-[acyl-carrier-protein] synthase (n-C18:0) (3OAS180), EC 2.3.1.41
   proton + Malonyl-[acyl-carrier protein] + Palmitoyl-ACP (n-C16:0ACP) → 3-Oxooctadecanoyl-[acyl-carrier protein] + acyl carrier protein + Carbon dioxide  (cytoplasm)
   Genes: DV53_RS03895 and DV53_RS05920

60. 3-oxoacyl-[acyl-carrier-protein] reductase (n-C18:0) (3OAR180), EC 1.1.1.100
   3-Oxooctadecanoyl-[acyl-carrier protein] + proton + Nicotinamide adenine dinucleotide phosphate - reduced ⇌ (R)-3-Hydroxyoctadecanoyl-[acyl-carrier protein] + Nicotinamide adenine dinucleotide phosphate  (cytoplasm)
   Genes: DV53_RS05425 or DV53_RS05930

61. enoyl-[acyl-carrier-protein] reductase (NADH) (n-C18:0) (EAR180x), EC 1.3.1.9
   proton + Nicotinamide adenine dinucleotide - reduced + trans-octadec-2-enoyl-[acyl-carrier protein] → Nicotinamide adenine dinucleotide + Octadecanoyl-ACP (n-C18:0ACP)  (cytoplasm)
   Genes: DV53_RS03860

62. 4-methyl-trans-pent-2-enoyl-ACPNAD+ oxidoreductase (A-specific) (EAR4M5x), EC 1.3.1.9
   4-methyl-trans-pent-2-enoyl-ACP + proton + Nicotinamide adenine dinucleotide - reduced → 4-methyl-pentanoyl-ACP + Nicotinamide adenine dinucleotide  (cytoplasm)
   Genes: DV53_RS03860

63. 4-methyl-pentanoyl-ACPmalonyl-[acyl-carrier-protein] C-acyltransferase (decarboxylating) (3OAS4M5), EC 2.3.1.41
   4-methyl-pentanoyl-ACP + proton + Malonyl-[acyl-carrier protein] → 6-methyl-3-oxo-heptanoyl-ACP + acyl carrier protein + Carbon dioxide  (cytoplasm)
   Genes: DV53_RS03895 and DV53_RS05920

64. 6-methyl-3-oxo-heptanoyl-ACPNADP+ oxidoreductase (3OAR6M7), EC 1.1.1.100
   6-methyl-3-oxo-heptanoyl-ACP + proton + Nicotinamide adenine dinucleotide phosphate - reduced ⇌ 6-methyl-3-hydroxy-heptanoyl-ACP + Nicotinamide adenine dinucleotide phosphate  (cytoplasm)
   Genes: DV53_RS05425 or DV53_RS05930

65. 6-methyl-trans-hept-2-enoyl-ACPNAD+ oxidoreductase (A-specific) (EAR6M7x), EC 1.3.1.9
   6-methyl-trans-hept-2-enoyl-ACP + proton + Nicotinamide adenine dinucleotide - reduced → 6-methyl-heptanoyl-ACP + Nicotinamide adenine dinucleotide  (cytoplasm)
   Genes: DV53_RS03860

66. 6-methyl-heptanoyl-ACPmalonyl-[acyl-carrier-protein] C-acyltransferase (decarboxylating) (3OAS6M7), EC 2.3.1.41
   6-methyl-heptanoyl-ACP + proton + Malonyl-[acyl-carrier protein] → 8-methyl-3-oxo-nonanoyl-ACP + acyl carrier protein + Carbon dioxide  (cytoplasm)
   Genes: DV53_RS05920 and DV53_RS03895

67. 8-methyl-3-oxo-nonanoyl-ACPNADP+ oxidoreductase (3OAR8M9), EC 1.1.1.100
   8-methyl-3-oxo-nonanoyl-ACP + proton + Nicotinamide adenine dinucleotide phosphate - reduced ⇌ 8-methyl-3-hydroxy-nonanoyl-ACP + Nicotinamide adenine dinucleotide phosphate  (cytoplasm)
   Genes: DV53_RS05930 or DV53_RS05425

68. 8-methyl-trans-non-2-enoyl-ACPNAD+ oxidoreductase (A-specific) (EAR8M9x), EC 1.3.1.9
   8-methyl-trans-non-2-enoyl-ACP + proton + Nicotinamide adenine dinucleotide - reduced → 8-methyl-nonanoyl-ACP + Nicotinamide adenine dinucleotide  (cytoplasm)
   Genes: DV53_RS03860

69. 8-methyl-nonanoyl-ACPmalonyl-[acyl-carrier-protein] C-acyltransferase (decarboxylating) (3OAS8M9), EC 2.3.1.41
   8-methyl-nonanoyl-ACP + proton + Malonyl-[acyl-carrier protein] → 10-methyl-3-oxo-undecanoyl-ACP + acyl carrier protein + Carbon dioxide  (cytoplasm)
   Genes: DV53_RS05920 and DV53_RS03895

70. 10-methyl-3-oxo-undecanoyl-ACPNADP+ oxidoreductase (3OAR10M11), EC 1.1.1.100
   10-methyl-3-oxo-undecanoyl-ACP + proton + Nicotinamide adenine dinucleotide phosphate - reduced ⇌ 10-methyl-3-hydroxy-undecanoyl-ACP + Nicotinamide adenine dinucleotide phosphate  (cytoplasm)
   Genes: DV53_RS05930 or DV53_RS05425

71. Fatty-Acid- Coenzyme A Ligase (Tetradecanoate) (FACOAL140i), EC 6.2.1.3
   ATP + Coenzyme A + tetradecanoate (n-C14:0) → AMP + Diphosphate + Tetradecanoyl-CoA (n-C14:0CoA)  (cytoplasm)

72. beta-ketoacyl-ACP synthase (KAS14), EC 2.3.1.41
   Acetyl-ACP + proton + Malonyl-[acyl-carrier protein] → acyl carrier protein + Acetoacetyl-ACP + Carbon dioxide  (cytoplasm)
   Genes: DV53_RS05920 and DV53_RS03895

73. 3-oxoacyl-[acyl-carrier-protein] reductase (n-C4:0) (3OAR40), EC 1.1.1.100
   Acetoacetyl-ACP + proton + Nicotinamide adenine dinucleotide phosphate - reduced ⇌ (3R)-3-Hydroxyacyl-[acyl-carrier protein] + Nicotinamide adenine dinucleotide phosphate  (cytoplasm)
   Genes: DV53_RS05425 or DV53_RS05930 or WP_001160858.1

74. 3-hydroxyacyl-[acyl-carrier-protein] dehydratase (n-C4:0) (3HAD40), EC 4.2.1.59
   (3R)-3-Hydroxyacyl-[acyl-carrier protein] → But-2-enoyl-[acyl-carrier protein] + Water  (cytoplasm)

75. enoyl-[acyl-carrier-protein] reductase (NADH) (n-C4:0) (EAR40x), EC 1.3.1.9
   But-2-enoyl-[acyl-carrier protein] + proton + Nicotinamide adenine dinucleotide - reduced → Butyryl-ACP (n-C4:0ACP) + Nicotinamide adenine dinucleotide  (cytoplasm)
   Genes: DV53_RS03860

76. 3-oxoacyl-[acyl-carrier-protein] synthase (n-C6:0) (3OAS60), EC 2.3.1.41
   Butyryl-ACP (n-C4:0ACP) + proton + Malonyl-[acyl-carrier protein] → 3-Oxohexanoyl-[acyl-carrier protein] + acyl carrier protein + Carbon dioxide  (cytoplasm)
   Genes: DV53_RS05920 and DV53_RS03895

77. 3-oxoacyl-[acyl-carrier-protein] reductase (n-C6:0) (3OAR60), EC 1.1.1.100
   3-Oxohexanoyl-[acyl-carrier protein] + proton + Nicotinamide adenine dinucleotide phosphate - reduced ⇌ (R)-3-Hydroxyhexanoyl-[acyl-carrier protein] + Nicotinamide adenine dinucleotide phosphate  (cytoplasm)
   Genes: DV53_RS05425 or DV53_RS05930 or WP_001160858.1

78. 3-hydroxyacyl-[acyl-carrier-protein] dehydratase (n-C6:0) (3HAD60), EC 4.2.1.59
   (R)-3-Hydroxyhexanoyl-[acyl-carrier protein] → Water + trans-Hex-2-enoyl-[acyl-carrier protein]  (cytoplasm)

79. enoyl-[acyl-carrier-protein] reductase (NADH) (n-C6:0) (EAR60x), EC 1.3.1.9
   proton + Nicotinamide adenine dinucleotide - reduced + trans-Hex-2-enoyl-[acyl-carrier protein] → Hexanoyl-ACP (n-C6:0ACP) + Nicotinamide adenine dinucleotide  (cytoplasm)
   Genes: DV53_RS03860

80. 3-oxoacyl-[acyl-carrier-protein] synthase (n-C8:0) (3OAS80), EC 2.3.1.41
   proton + Hexanoyl-ACP (n-C6:0ACP) + Malonyl-[acyl-carrier protein] → 3-Oxooctanoyl-[acyl-carrier protein] + acyl carrier protein + Carbon dioxide  (cytoplasm)
   Genes: DV53_RS05920 and DV53_RS03895

81. 3-oxoacyl-[acyl-carrier-protein] reductase (n-C8:0) (3OAR80), EC 1.1.1.100
   3-Oxooctanoyl-[acyl-carrier protein] + proton + Nicotinamide adenine dinucleotide phosphate - reduced ⇌ (R)-3-Hydroxyoctanoyl-[acyl-carrier protein] + Nicotinamide adenine dinucleotide phosphate  (cytoplasm)
   Genes: DV53_RS05930 or DV53_RS05425 or WP_001160858.1

82. 3-hydroxyacyl-[acyl-carrier-protein] dehydratase (n-C8:0) (3HAD80), EC 4.2.1.59
   (R)-3-Hydroxyoctanoyl-[acyl-carrier protein] → Water + trans-Oct-2-enoyl-[acyl-carrier protein]  (cytoplasm)

83. enoyl-[acyl-carrier-protein] reductase (NADH) (n-C8:0) (EAR80x), EC 1.3.1.9
   proton + Nicotinamide adenine dinucleotide - reduced + trans-Oct-2-enoyl-[acyl-carrier protein] → Nicotinamide adenine dinucleotide + Octanoyl-ACP (n-C8:0ACP)  (cytoplasm)
   Genes: DV53_RS03860

84. 3-oxoacyl-[acyl-carrier-protein] synthase (n-C10:0) (3OAS100), EC 2.3.1.41
   proton + Malonyl-[acyl-carrier protein] + Octanoyl-ACP (n-C8:0ACP) → 3-Oxodecanoyl-[acyl-carrier protein] + acyl carrier protein + Carbon dioxide  (cytoplasm)
   Genes: DV53_RS03895 and DV53_RS05920

85. 3-oxoacyl-[acyl-carrier-protein] reductase (n-C10:0) (3OAR100), EC 1.1.1.100
   3-Oxodecanoyl-[acyl-carrier protein] + proton + Nicotinamide adenine dinucleotide phosphate - reduced ⇌ (R)-3-Hydroxydecanoyl-[acyl-carrier protein] + Nicotinamide adenine dinucleotide phosphate  (cytoplasm)
   Genes: DV53_RS05425 or DV53_RS05930 or WP_001160858.1

86. 3-hydroxyacyl-[acyl-carrier-protein] dehydratase (n-C10:0) (3HAD100), EC 4.2.1.59
   (R)-3-Hydroxydecanoyl-[acyl-carrier protein] → Water + trans-Dec-2-enoyl-[acyl-carrier protein]  (cytoplasm)

87. enoyl-[acyl-carrier-protein] reductase (NADH) (n-C10:0) (EAR100x), EC 1.3.1.9
   proton + Nicotinamide adenine dinucleotide - reduced + trans-Dec-2-enoyl-[acyl-carrier protein] → Decanoyl-ACP (n-C10:0ACP) + Nicotinamide adenine dinucleotide  (cytoplasm)
   Genes: DV53_RS03860

88. 3-oxoacyl-[acyl-carrier-protein] synthase (n-C12:0) (3OAS120), EC 2.3.1.41
   Decanoyl-ACP (n-C10:0ACP) + proton + Malonyl-[acyl-carrier protein] → 3-Oxododecanoyl-[acyl-carrier protein] + acyl carrier protein + Carbon dioxide  (cytoplasm)
   Genes: DV53_RS05920 and DV53_RS03895

89. 3-oxoacyl-[acyl-carrier-protein] reductase (n-C12:0) (3OAR120), EC 1.1.1.100
   3-Oxododecanoyl-[acyl-carrier protein] + proton + Nicotinamide adenine dinucleotide phosphate - reduced ⇌ (R)-3-Hydroxydodecanoyl-[acyl-carrier protein] + Nicotinamide adenine dinucleotide phosphate  (cytoplasm)
   Genes: DV53_RS05425 or DV53_RS05930 or WP_001160858.1

90. 3-hydroxyacyl-[acyl-carrier-protein] dehydratase (n-C12:0) (3HAD120), EC 4.2.1.59
   (R)-3-Hydroxydodecanoyl-[acyl-carrier protein] → Water + trans-Dodec-2-enoyl-[acyl-carrier protein]  (cytoplasm)

91. enoyl-[acyl-carrier-protein] reductase (NADH) (n-C12:0) (EAR120x), EC 1.3.1.9
   proton + Nicotinamide adenine dinucleotide - reduced + trans-Dodec-2-enoyl-[acyl-carrier protein] → Dodecanoyl-ACP (n-C12:0ACP) + Nicotinamide adenine dinucleotide  (cytoplasm)
   Genes: DV53_RS03860

92. 3-oxoacyl-[acyl-carrier-protein] synthase (n-C14:0) (3OAS140), EC 2.3.1.41
   Dodecanoyl-ACP (n-C12:0ACP) + proton + Malonyl-[acyl-carrier protein] → 3-Oxotetradecanoyl-[acyl-carrier protein] + acyl carrier protein + Carbon dioxide  (cytoplasm)
   Genes: DV53_RS05920 and DV53_RS03895

93. 3-oxoacyl-[acyl-carrier-protein] reductase (n-C14:0) (3OAR140), EC 1.1.1.100
   3-Oxotetradecanoyl-[acyl-carrier protein] + proton + Nicotinamide adenine dinucleotide phosphate - reduced ⇌ (R)-3-Hydroxytetradecanoyl-[acyl-carrier protein] + Nicotinamide adenine dinucleotide phosphate  (cytoplasm)
   Genes: DV53_RS05930 or DV53_RS05425 or WP_001160858.1

94. 3-hydroxyacyl-[acyl-carrier-protein] dehydratase (n-C14:0) (3HAD140), EC 4.2.1.59
   (R)-3-Hydroxytetradecanoyl-[acyl-carrier protein] → Water + trans-Tetradec-2-enoyl-[acyl-carrier protein]  (cytoplasm)

95. enoyl-[acyl-carrier-protein] reductase (NADH) (n-C14:0) (EAR140x), EC 1.3.1.9
   proton + Nicotinamide adenine dinucleotide - reduced + trans-Tetradec-2-enoyl-[acyl-carrier protein] → Myristoyl-ACP (n-C14:0ACP) + Nicotinamide adenine dinucleotide  (cytoplasm)
   Genes: DV53_RS03860

96. 3-oxoacyl-[acyl-carrier-protein] synthase (n-C16:0) (3OAS160), EC 2.3.1.41
   proton + Malonyl-[acyl-carrier protein] + Myristoyl-ACP (n-C14:0ACP) → 3-Oxohexadecanoyl-[acyl-carrier protein] + acyl carrier protein + Carbon dioxide  (cytoplasm)
   Genes: DV53_RS03895 and DV53_RS05920

97. 3-oxoacyl-[acyl-carrier-protein] reductase (n-C16:0) (3OAR160), EC 1.1.1.100
   3-Oxohexadecanoyl-[acyl-carrier protein] + proton + Nicotinamide adenine dinucleotide phosphate - reduced ⇌ R-3-hydroxypalmitoyl-[acyl-carrier protein] + Nicotinamide adenine dinucleotide phosphate  (cytoplasm)
   Genes: DV53_RS05425 or DV53_RS05930 or WP_001160858.1

98. Fatty acid biosynthesis (n-C18:0) (C180SN)
   Acetoacetyl-ACP + 23 proton + 7 Malonyl-[acyl-carrier protein] + 16 Nicotinamide adenine dinucleotide phosphate - reduced → 7 acyl carrier protein + 7 Carbon dioxide + 8 Water + 16 Nicotinamide adenine dinucleotide phosphate + Octadecanoyl-ACP (n-C18:0ACP)  (cytoplasm)

99. Fatty Acid Synthase Polyunsaturated Fatty Acid Biosynthesis (r1314), EC 2.3.1.85
   3-Oxostearoyl-ACP + proton + Nicotinamide adenine dinucleotide phosphate - reduced → 3-Hydroxystearoyl-ACP + Nicotinamide adenine dinucleotide phosphate  (cytoplasm)
   Genes: WP_001160858.1

Genes: DV53_RS05425, DV53_RS05930, WP_001160858.1, DV53_RS03895, DV53_RS05920, DV53_RS03860